One subsystem of Path2Models BMID000000141172, a genome-scale metabolic model of Bacillus cereus (strain AH187): 27 reactions and 72 genes.
The model assigns no subsystems; reactions are grouped by the KEGG pathway of their KEGG reaction, so a group may be only a fragment of its pathway. Arrows are two-way because the pipeline did not curate directions.

reaction | equation | compartment | EC | gene rule | PMID
selenophosphate:L-seryl-tRNASec selenium transferase | H(+) + phosphate + L-selenocysteinyl-tRNA(Sec) <-> selenophosphate + L-seryl-tRNA(Sec) | intracellular | 2.9.1.1 | BCAH187_A4987 | -
L-serine:tRNASec ligase (AMP-forming) | H(+) + ATP + L-serine + tRNA(Sec) <-> diphosphate(3-) + AMP + L-seryl-tRNA(Sec) | intracellular | 6.1.1.11 | BCAH187_A0018 or BCAH187_A0424 or MetaCyc_GHXM_17_MONOMER or MetaCyc_GHXM_402_MONOMER | -
L-Isoleucine:tRNA(Ile) ligase (AMP-forming) | H(+) + diphosphate(3-) + AMP + L-isoleucyl-tRNA(Ile) <-> L-isoleucine zwitterion + ATP + tRNA(Ile) | intracellular | 6.1.1.5 | BCAH187_A2323 or BCAH187_A3947 or MetaCyc_GHXM_2276_MONOMER or MetaCyc_GHXM_3887_MONOMER | -
L-Asparagine:tRNA(Asn) ligase (AMP-forming) | H(+) + diphosphate(3-) + AMP + Asn-tRNA(Asn) <-> L-asparagine zwitterion + ATP + tRNA(Asn) | intracellular | 6.1.1.22 | BCAH187_A4685 or MetaCyc_GHXM_4617_MONOMER | -
L-Aspartate:tRNAAsp ligase (AMP-forming) | ATP + L-aspartate(1-) + tRNA(Asn) <-> diphosphate(3-) + AMP + L-aspartyl-tRNA(Asn) | intracellular | 6.1.1.-, 6.1.1.23 | BCAH187_A2327 | -
L-Aspartate:tRNA(Asp) ligase (AMP-forming) | ATP + L-aspartate(1-) + tRNA(Asp) <-> diphosphate(3-) + AMP + L-aspartyl-tRNA(Asn) | intracellular | 6.1.1.12, 6.1.1.23 | BCAH187_A4535 or BCAH187_A2327 or MetaCyc_GHXM_2280_MONOMER or MetaCyc_GHXM_4468_MONOMER | -
Asp-tRNA(Asn):L-glutamine amido-ligase (ADP-forming) | H2O + ATP + L-glutamine zwitterion + L-aspartyl-tRNA(Asn) <-> 2 H(+) + ADP + L-glutamate + Asn-tRNA(Asn) + phosphate | intracellular | 6.3.5.6 | BCAH187_A0393 or BCAH187_A0394 or BCAH187_A0395 | -
Glu-tRNA(Gln):L-glutamine amido-ligase(ADP-forming) | H2O + ATP + L-glutamine zwitterion + L-glutamyl-tRNA(Glu) <-> 2 H(+) + ADP + L-glutamate + Gln-tRNA(Gln) + phosphate | intracellular | 6.3.5.7 | BCAH187_A0393 or BCAH187_A0394 or BCAH187_A0395 or MetaCyc_GHXM_372_MONOMER or MetaCyc_GHXM_373_MONOMER or MetaCyc_GHXM_374_MONOMER | -
L-Glutamine:tRNA(Gln) ligase (AMP-forming) | H(+) + diphosphate(3-) + AMP + Gln-tRNA(Gln) <-> ATP + L-glutamine zwitterion + tRNA(Gln) | intracellular | 6.1.1.18 | - | -
L-Glutamate:tRNA(Gln) ligase (AMP-forming) | H(+) + ATP + tRNA(Gln) + L-glutamate <-> diphosphate(3-) + AMP + L-glutamyl-tRNA(Glu) | intracellular | 6.1.1.24 | BCAH187_A0118 or MetaCyc_GHXM_113_MONOMER | -
L-glutamate:tRNA(Glu) ligase (AMP-forming) | ATP + L-glutamate + tRNA(Glu) <-> diphosphate(3-) + AMP + L-glutamyl-tRNA(Glu) | intracellular | 6.1.1.17, 6.1.1.24 | BCAH187_A0118 or MetaCyc_GHXM_113_MONOMER | -
L-Histidine:tRNA(His) ligase (AMP-forming) | H(+) + diphosphate(3-) + AMP + L-histidyl-tRNA(His) <-> L-histidine zwitterion + ATP + tRNA(His) | intracellular | 6.1.1.21 | BCAH187_A3354 or BCAH187_A4536 or MetaCyc_GHXM_3301_MONOMER or MetaCyc_GHXM_4469_MONOMER | -
L-Phenylalanine:tRNA(Ala) ligase (AMP-forming) | H(+) + diphosphate(3-) + AMP + L-phenylalanyl-tRNA(Phe) <-> ATP + tRNA(Phe) + L-phenylalanine | intracellular | 6.1.1.20 | BCAH187_A4686 or BCAH187_A4687 or MetaCyc_GHXM_4618_MONOMER or MetaCyc_GHXM_4619_MONOMER | -
L-Arginine:tRNA(Arg) ligase (AMP-forming) | 2 H(+) + diphosphate(3-) + AMP + Arg-tRNA(Arg) <-> ATP + L-argininium(1+) + tRNA(Arg) | intracellular | 6.1.1.19 | BCAH187_A2318 or BCAH187_A5542 or MetaCyc_GHXM_2271_MONOMER or MetaCyc_GHXM_5466_MONOMER | -
L-Cysteine:tRNA(Cys) ligase (AMP-forming) | H(+) + ATP + L-cysteine zwitterion + tRNA(Cys) <-> diphosphate(3-) + AMP + L-cysteinyl-tRNA(Cys) | intracellular | 6.1.1.16 | BCAH187_A0120 or MetaCyc_GHXM_115_MONOMER | -
glycine:tRNA(Gly) ligase (AMP-forming) | H(+) + diphosphate(3-) + AMP + glycyl-tRNA(Gly) <-> glycine + ATP + tRNA(Gly) | intracellular | 6.1.1.14 | BCAH187_A5058 or MetaCyc_GHXM_4985_MONOMER | -
L-Serine:tRNA(Ser) ligase (AMP-forming) | H(+) + diphosphate(3-) + AMP + L-seryl-tRNA(Ser) <-> ATP + L-serine + tRNA(Ser) | intracellular | 6.1.1.11 | BCAH187_A0018 or BCAH187_A0424 or MetaCyc_GHXM_17_MONOMER or MetaCyc_GHXM_402_MONOMER | -
L-Methionine:tRNAMet ligase (AMP-forming) | H(+) + diphosphate(3-) + AMP + Met-tRNA(Met) <-> ATP + L-methionine zwitterion + tRNA(Met) | intracellular | 6.1.1.10 | BCAH187_A0047 or BCAH187_A5192 or MetaCyc_GHXM_5118_MONOMER or MetaCyc_GHXM_45_MONOMER | -
L-Valine:tRNAVal ligase (AMP-forming) | H(+) + diphosphate(3-) + AMP + L-valyl-tRNA(Val) <-> L-valine zwitterion + ATP + tRNA(Val) | intracellular | 6.1.1.9 | BCAH187_A4591 or MetaCyc_GHXM_4523_MONOMER | -
L-Alanine:tRNA(Ala) ligase (AMP-forming) | H(+) + diphosphate(3-) + AMP + Ala-tRNA(Ala) <-> ATP + L-alanine zwitterion + tRNA(Ala) | intracellular | 6.1.1.7 | BCAH187_A4521 or MetaCyc_GHXM_3597_MONOMER or MetaCyc_GHXM_4454_MONOMER | -
L-Lysine:tRNALys ligase (AMP-forming) | H(+) + ATP + L-lysinium(1+) + MNXM95609 <-> diphosphate(3-) + AMP + L-lysyl-tRNA(Lys) | intracellular | 6.1.1.6 | BCAH187_A0088 or BCAH187_A2651 or MetaCyc_GHXM_86_MONOMER or MetaCyc_GHXM_2603_MONOMER | -
L-Leucine:tRNA(Leu) ligase (AMP-forming) | H(+) + diphosphate(3-) + AMP + Leu-tRNA(Leu) <-> L-leucine zwitterion + ATP + tRNA(Leu) | intracellular | 6.1.1.4 | BCAH187_A4875 or MetaCyc_GHXM_4805_MONOMER | -
L-Threonine:tRNA(Thr) ligase (AMP-forming) | H(+) + diphosphate(3-) + AMP + L-threonyl-tRNA(Thr) <-> L-threonine zwitterion + ATP + tRNA(Thr) | intracellular | 6.1.1.3 | BCAH187_A2489 or BCAH187_A4701 or MetaCyc_GHXM_2441_MONOMER or MetaCyc_GHXM_4632_MONOMER | -
L-Tryptophan -tRNA(Trp) ligase (AMP-forming) | H(+) + diphosphate(3-) + AMP + L-tryptophyl-tRNA(Trp) <-> ATP + tRNA(Trp) + L-tryptophan zwitterion | intracellular | 6.1.1.2 | BCAH187_A1336 or BCAH187_A3378 or MetaCyc_GHXM_3325_MONOMER or MetaCyc_GHXM_1300_MONOMER | -
L-Tyrosine:tRNA(Tyr) ligase (AMP-forming) | H(+) + diphosphate(3-) + AMP + L-tyrosyl-tRNA(Tyr) <-> ATP + L-tyrosine zwitterion + tRNA(Tyr) | intracellular | 6.1.1.1 | BCAH187_A4793 or BCAH187_A5228 or MetaCyc_GHXM_4723_MONOMER or MetaCyc_GHXM_5154_MONOMER | -
L-proline:tRNA(Pro) ligase (AMP-forming) | H(+) + diphosphate(3-) + AMP + L-prolyl-tRNA(Pro) <-> L-proline + ATP + tRNA(Pro) | intracellular | 6.1.1.15 | BCAH187_A0510 or BCAH187_A3866 or MetaCyc_GHXM_485_MONOMER or MetaCyc_GHXM_3810_MONOMER | -
10-Formyltetrahydrofolate:L-methionyl-tRNA N-formyltransferase | (6S)-5,6,7,8-tetrahydrofolate + N-formylmethionyl-tRNA(fMet) <-> 10-formyltetrahydrofolate(2-) + Met-tRNA(Met) | intracellular | 2.1.2.9 | BCAH187_A3914 or BCAH187_A5268 | -

Genes: BCAH187_A4987, BCAH187_A3914, BCAH187_A5268, BCAH187_A2323, BCAH187_A3947, MetaCyc_GHXM_2276_MONOMER, MetaCyc_GHXM_3887_MONOMER, BCAH187_A4685, MetaCyc_GHXM_4617_MONOMER, BCAH187_A3354, BCAH187_A4536, MetaCyc_GHXM_3301_MONOMER, MetaCyc_GHXM_4469_MONOMER, BCAH187_A4686, BCAH187_A4687, MetaCyc_GHXM_4618_MONOMER, MetaCyc_GHXM_4619_MONOMER, BCAH187_A2318, BCAH187_A5542, MetaCyc_GHXM_2271_MONOMER, MetaCyc_GHXM_5466_MONOMER, BCAH187_A0120, MetaCyc_GHXM_115_MONOMER, BCAH187_A5058, MetaCyc_GHXM_4985_MONOMER, BCAH187_A4535, BCAH187_A2327, MetaCyc_GHXM_2280_MONOMER, MetaCyc_GHXM_4468_MONOMER, BCAH187_A0018, BCAH187_A0424, MetaCyc_GHXM_17_MONOMER, MetaCyc_GHXM_402_MONOMER, BCAH187_A0047, BCAH187_A5192, MetaCyc_GHXM_5118_MONOMER, MetaCyc_GHXM_45_MONOMER, BCAH187_A4591, MetaCyc_GHXM_4523_MONOMER, BCAH187_A4521, MetaCyc_GHXM_3597_MONOMER, MetaCyc_GHXM_4454_MONOMER, BCAH187_A0088, BCAH187_A2651, MetaCyc_GHXM_86_MONOMER, MetaCyc_GHXM_2603_MONOMER, BCAH187_A4875, MetaCyc_GHXM_4805_MONOMER, BCAH187_A2489, BCAH187_A4701, MetaCyc_GHXM_2441_MONOMER, MetaCyc_GHXM_4632_MONOMER, BCAH187_A1336, BCAH187_A3378, MetaCyc_GHXM_3325_MONOMER, MetaCyc_GHXM_1300_MONOMER, BCAH187_A4793, BCAH187_A5228, MetaCyc_GHXM_4723_MONOMER, MetaCyc_GHXM_5154_MONOMER, BCAH187_A0510, BCAH187_A3866, MetaCyc_GHXM_485_MONOMER, MetaCyc_GHXM_3810_MONOMER, BCAH187_A0393, BCAH187_A0394, BCAH187_A0395, MetaCyc_GHXM_372_MONOMER, MetaCyc_GHXM_373_MONOMER, MetaCyc_GHXM_374_MONOMER, BCAH187_A0118, MetaCyc_GHXM_113_MONOMER

Subsystem: Aminoacyl-tRNA biosynthesis